One subsystem of AGORA2 Staphylococcus aureus subsp aureus USA300 FPR3757, a genome-scale metabolic model of Staphylococcus aureus subsp aureus USA300 FPR3757, version 2.01: 4 reactions and 4 genes.

reaction | equation | compartment | EC | gene rule | PMID
Aminobutyraldehyde Dehydrogenase | 4-Aminobutanal + H2O + NAD+ -> 4-Aminobutanoate + 2 H+ + NADH | cytosol | 1.2.1.-, 1.2.1.19, 1.2.1.3 | (g.1556.peg.1096 or g.1556.peg.1262) or g.1556.peg.253 | -
4-Aminobutyraldehyde:nad[c]+ oxidoreductase | 4-Aminobutanal + H2O + NADP+ <-> 4-Aminobutanoate + 2 H+ + NADPH | cytosol | 1.2.1.3 | g.1556.peg.1262 or g.1556.peg.1096 | -
Aspartate 1-Decarboxylase | L-aspartate + H+ -> beta-alanine + CO2 | cytosol | 4.1.1.11, 4.1.1.15 | 451515.3.2709.peg | -
Beta-Aminopropion Aldehyde:NAD+ Oxidoreductase | beta-Aminopropion aldehyde + H2O + NAD+ -> beta-alanine + 2 H+ + NADH | cytosol | - | g.1556.peg.1096 or g.1556.peg.1262 | -

Subsystem: Beta-alanine metabolism